One subsystem of AGORA2 Escherichia coli P0302308 13, a genome-scale metabolic model of Escherichia coli P0302308 13, version 2.01: 13 reactions and 12 genes.

1. adenylsuccinate lyase, EC 4.3.2.2
   N6-(1,2-Dicarboxyethyl)-AMP <=> AMP + Fumarate  (cytosol)
   Genes: ECP030230813_RS08600

2. adenylosuccinate lyase, EC 4.3.2.2
   (S)-2-[5-Amino-1-(5-phospho-D-ribosyl)imidazole-4-carboxamido]succinate <=> 5-Amino-1-(5-Phospho-D-ribosyl)imidazole-4-carboxamide + Fumarate  (cytosol)
   Genes: ECP030230813_RS08600

3. Phosphoribosylaminoimidazolecarboxamide Formyltransferase, EC 2.1.2.3
   10-Formyltetrahydrofolate + 5-Amino-1-(5-Phospho-D-ribosyl)imidazole-4-carboxamide <=> 5-Formamido-1-(5-phospho-D-ribosyl)imidazole-4-carboxamide + 5,6,7,8-Tetrahydrofolate  (cytosol)
   Genes: 1116161.3.4562_12.peg

4. IMP Cyclohydrolase, EC 2.1.2.3, 3.5.4.10
   H2O + IMP <=> 5-Formamido-1-(5-phospho-D-ribosyl)imidazole-4-carboxamide  (cytosol)
   Genes: 1116161.3.4562_12.peg

5. Glutamine Phosphoribosyldiphosphate Amidotransferase, EC 2.4.2.14
   L-glutamine + H2O + 5-Phospho-alpha-D-ribose 1-diphosphate => L-glutamate + Diphosphate + 5-Phospho-beta-D-ribosylamine  (cytosol)
   Genes: 1116161.3.2769.peg

6. phosphoribosylglycinamide synthetase, EC 6.3.4.13
   ATP + Glycine + 5-Phospho-beta-D-ribosylamine => ADP + N1-(5-Phospho-D-ribosyl)glycinamide + H+ + phosphate  (cytosol)
   Genes: 1116161.3.4561.peg

7. phosphoribosylglycinamide formyltransferase, irreversible, EC 2.1.2.2
   10-Formyltetrahydrofolate + N1-(5-Phospho-D-ribosyl)glycinamide => N2-Formyl-N1-(5-phospho-D-ribosyl)glycinamide + H+ + 5,6,7,8-Tetrahydrofolate  (cytosol)
   Genes: 1116161.3.2312_4.peg or 1116161.3.2936_3.peg

8. Phosphoribosylformylglycinamidine Synthase, EC 6.3.5.3
   ATP + N2-Formyl-N1-(5-phospho-D-ribosyl)glycinamide + L-glutamine + H2O => ADP + 2-(Formamido)-N1-(5-phospho-D-ribosyl)acetamidine + L-glutamate + H+ + phosphate  (cytosol)
   Genes: 1116161.3.2995_5_6.peg or 1116161.3.2995_5_6.peg

9. phosphoribosylaminoimidazole synthase, EC 6.3.3.1
   ATP + 2-(Formamido)-N1-(5-phospho-D-ribosyl)acetamidine => ADP + 5-amino-1-(5-phospho-D-ribosyl)imidazole + 2 H+ + phosphate  (cytosol)
   Genes: 1116161.3.2935_8.peg

10. Phosphoribosylaminoimidazole carboxylase, EC 4.1.1.21
   5-amino-1-(5-phospho-D-ribosyl)imidazole + ATP + Bicarbonate => 5-amino-1-(5-phospho-D-ribosyl)imidazole-4-carboxylate + ADP + H+ + phosphate  (cytosol)
   Genes: 1116161.3.953_9.peg

11. phosphoribosylaminoimidazolesuccinocarboxamide synthase, EC 6.3.2.6
   5-amino-1-(5-phospho-D-ribosyl)imidazole-4-carboxylate + L-aspartate + ATP => (S)-2-[5-Amino-1-(5-phospho-D-ribosyl)imidazole-4-carboxamido]succinate + ADP + H+ + phosphate  (cytosol)
   Genes: 1116161.3.2910_10.peg

12. GAR transformylase-T, EC 2.1.2.-
   ATP + Formate + N1-(5-Phospho-D-ribosyl)glycinamide => ADP + N2-Formyl-N1-(5-phospho-D-ribosyl)glycinamide + H+ + phosphate  (cytosol)
   Genes: ECP030230813_RS12160

13. Insosine Kinase, EC 2.7.1.73
   ATP + Inosine => ADP + H+ + IMP  (cytosol)
   Genes: ECP030230813_RS04920

Subsystem: Purine synthesis